A KEGG organism pathway
Organism: Mesomycoplasma hyorhinis SK76 (Prokaryotes > Bacteria > Mycoplasmatota > Mesomycoplasma)
Projected from a reference pathway through KEGG orthologs, so not all of it need apply to this organism.

Interactions and regulation (reference wiring, genes placed by orthology):
Key: -> activation, -| inhibition, => induced expression, =| repressed expression, --- binding, -+- dissociation, ..> indirect effect, -/- lost interaction, ... state change.
MOS_540 [ptsI] -> MOS_701 [ptsH] (phosphorylation)
MOS_701 [ptsH] -> MOS_197 [cmtB]/MOS_199 [mtlA]; the complex of MOS_519 [ulaA] + MOS_517 [ulaC] + MOS_518 [ulaB] (phosphorylation)
MOS_197 [cmtB]/MOS_199 [mtlA] is linked to D-Mannitol 1-phosphate (relation type not given)
The complex of MOS_519 [ulaA] + MOS_517 [ulaC] + MOS_518 [ulaB] is linked to L-Ascorbate 6-phosphate (relation type not given)
MOS_701 [ptsH] -> MOS_261 [fruA] (phosphorylation)
MOS_581 [fruK] is linked to beta-D-Fructose 1,6-bisphosphate (relation type not given)
Mannitol is linked to MOS_197 [cmtB]/MOS_199 [mtlA] (relation type not given)
Ascorbate is linked to the complex of MOS_519 [ulaA] + MOS_517 [ulaC] + MOS_518 [ulaB] (relation type not given)

Genes:
MOS_581: 1-phosphofructokinase [K00882; EC 2.7.1.56]
MOS_261: PTS system, fructose-specific IIA component [K02770; EC 2.7.1.202]
MOS_701: phosphocarrier protein HPr [K02784]
MOS_197: PTS system mannitol-specific component IIA [K02798; EC 2.7.1.197]
MOS_199: Phosphotransferase enzyme II, ABC component [K02800; EC 2.7.1.197]
MOS_517: Ascorbate-specific PTS system, EIIA component [K02821; EC 2.7.1.194]
MOS_518: PTS system, IIB component [K02822; EC 2.7.1.194]
MOS_519: ascorbate PTS system EIIC component [K03475]
MOS_540: Phosphoenolpyruvate-protein phosphotransferase of PTS system [K08483; EC 2.7.3.9]

Name of this pathway: Phosphotransferase system (PTS) - Mesomycoplasma hyorhinis SK76
KEGG pathway mhs02060
Class: Environmental Information Processing > Membrane transport
